Protein processing in endoplasmic reticulum - Cellvibrio sp. PSBB023
KEGG pathway ceb04141
Organism: Cellvibrio sp. PSBB023 (Prokaryotes > Bacteria > other Gammaproteobacteria > Cellvibrio)
The steps and any description are KEGG's general ones. This genome's genes are matched to them by orthology.
Class: Genetic Information Processing > Folding, sorting and degradation

## Genes
  B0D95_06415: molecular chaperone HtpG [K04079]
  B0D95_01580: heat-shock protein [K13993]
